Published model iBsu1103: L-lysine biosynthesis I
Organism: an organism that the file does not name
1 reaction and 1 gene.
The model file names no subsystems; reactions are grouped by the subsystem or pathway that their identifiers have in BiGG, VMH, KEGG or MetaCyc, so a group may be only a fragment of its pathway.

- Pyruvate + L-Aspartate4-semialdehyde -> 2 H2O + H+ + Dihydrodipicolinate in the cytosol. L-Aspartate-4-semialdehyde hydro-lyase (adding pyruvate and (EC 4.2.1.52), encoded by peg.1680.